Merged_Matrix_Aarash_Sampling (opencobra/cobratoolbox): Reactions with no subsystem (part 19 of 165)
Organism: Escherichia coli str. K-12 substr. MG1655
21493 reactions and 207 genes.

reaction | equation | compartment | EC | gene rule | PMID
tl_elo_b0423_14_rib1 | 6734 EF-G.GTP + 266 EF-Tu.GTP.ala1-tRNA + 42 EF-Tu.GTP.ala2-tRNA + 504 EF-Tu.GTP.arg1-tRNA + 266 EF-Tu.GTP.asn1-tRNA + 434 EF-Tu.GTP.asp1-tRNA + 70 EF-Tu.GTP.cysT-tRNA + 252 EF-Tu.GTP.gln1-tRNA + 14 EF-Tu.GTP.gln2-tRNA + 546 EF-Tu.GTP.glu1-tRNA + 420 EF-Tu.GTP.gly1-tRNA + 56 EF-Tu.GTP.glyU-tRNA + 182 EF-Tu.GTP.hisR-tRNA + 532 EF-Tu.GTP.ile1-tRNA + 14 EF-Tu.GTP.ile2-tRNA + 336 EF-Tu.GTP.leu1-tRNA + 56 EF-Tu.GTP.leu2-tRNA + 182 EF-Tu.GTP.leuU-tRNA + 28 EF-Tu.GTP.leuZ-tRNA + 392 EF-Tu.GTP.lys1-tRNA + 112 EF-Tu.GTP.met1-tRNA + 294 EF-Tu.GTP.phe1-tRNA + 168 EF-Tu.GTP.pro1-tRNA + 14 EF-Tu.GTP.proM-tRNA + 112 EF-Tu.GTP.ser1-tRNA + 70 EF-Tu.GTP.ser2-tRNA + 42 EF-Tu.GTP.ser3-tRNA + 126 EF-Tu.GTP.serV-tRNA + 196 EF-Tu.GTP.thr1-tRNA + 14 EF-Tu.GTP.thr2-tRNA + 70 EF-Tu.GTP.thr3-tRNA + 56 EF-Tu.GTP.trpT-tRNA + 182 EF-Tu.GTP.tyr1-tRNA + 392 EF-Tu.GTP.val1-tRNA + 168 EF-Tu.GTP.val2-tRNA + 126 EF-Tu.GTP.val3-tRNA + 33670 mg2 + rib_ini_b0423_14 → rib_70_elo1_b0423_14_cplx | several | - | - | -
tl_elo_b0423_14_rib2 | 6720 H2O + rib_70_elo1_b0423_14_cplx → 6720 EF-G.GDP + 6720 EF-Tu.GDP + 266 ala1_tRNA + 42 ala2_tRNA + 504 arg1_tRNA + 266 asn1_tRNA + 434 asp1_tRNA + 70 cysT_tRNA + 14 fmet_tRNA + 252 gln1_tRNA + 14 gln2_tRNA + 546 glu1_tRNA + 420 gly1_tRNA + 56 glyU_tRNA + 13440 H+ + 182 hisR_tRNA + 532 ile1_tRNA + 14 ile2_tRNA + 336 leu1_tRNA + 56 leu2_tRNA + 182 leuU_tRNA + 28 leuZ_tRNA + 392 lys1_tRNA + 112 met1_tRNA + 33670 mg2 + 294 phe1_tRNA + 13440 Phosphate + 154 pro1_tRNA + 14 proM_tRNA + rib_70_elo2_b0423_14_cplx + 112 ser1_tRNA + 70 ser2_tRNA + 42 ser3_tRNA + 126 serV_tRNA + 196 thr1_tRNA + 14 thr2_tRNA + 70 thr3_tRNA + 56 trpT_tRNA + 182 tyr1_tRNA + 392 val1_tRNA + 168 val2_tRNA + 126 val3_tRNA | several | - | - | -
tl_elo_b0423_1_rib1 | 481 EF-G.GTP + 19 EF-Tu.GTP.ala1-tRNA + 3 EF-Tu.GTP.ala2-tRNA + 36 EF-Tu.GTP.arg1-tRNA + 19 EF-Tu.GTP.asn1-tRNA + 31 EF-Tu.GTP.asp1-tRNA + 5 EF-Tu.GTP.cysT-tRNA + 18 EF-Tu.GTP.gln1-tRNA + EF-Tu.GTP.gln2-tRNA + 39 EF-Tu.GTP.glu1-tRNA + 30 EF-Tu.GTP.gly1-tRNA + 4 EF-Tu.GTP.glyU-tRNA + 13 EF-Tu.GTP.hisR-tRNA + 38 EF-Tu.GTP.ile1-tRNA + EF-Tu.GTP.ile2-tRNA + 24 EF-Tu.GTP.leu1-tRNA + 4 EF-Tu.GTP.leu2-tRNA + 13 EF-Tu.GTP.leuU-tRNA + 2 EF-Tu.GTP.leuZ-tRNA + 28 EF-Tu.GTP.lys1-tRNA + 8 EF-Tu.GTP.met1-tRNA + 21 EF-Tu.GTP.phe1-tRNA + 12 EF-Tu.GTP.pro1-tRNA + EF-Tu.GTP.proM-tRNA + 8 EF-Tu.GTP.ser1-tRNA + 5 EF-Tu.GTP.ser2-tRNA + 3 EF-Tu.GTP.ser3-tRNA + 9 EF-Tu.GTP.serV-tRNA + 14 EF-Tu.GTP.thr1-tRNA + EF-Tu.GTP.thr2-tRNA + 5 EF-Tu.GTP.thr3-tRNA + 4 EF-Tu.GTP.trpT-tRNA + 13 EF-Tu.GTP.tyr1-tRNA + 28 EF-Tu.GTP.val1-tRNA + 12 EF-Tu.GTP.val2-tRNA + 9 EF-Tu.GTP.val3-tRNA + 2405 mg2 + rib_ini_b0423_1 → rib_70_elo1_b0423_1_cplx | several | - | - | -
tl_elo_b0423_1_rib2 | 480 H2O + rib_70_elo1_b0423_1_cplx → 480 EF-G.GDP + 480 EF-Tu.GDP + 19 ala1_tRNA + 3 ala2_tRNA + 36 arg1_tRNA + 19 asn1_tRNA + 31 asp1_tRNA + 5 cysT_tRNA + fmet_tRNA + 18 gln1_tRNA + gln2_tRNA + 39 glu1_tRNA + 30 gly1_tRNA + 4 glyU_tRNA + 960 H+ + 13 hisR_tRNA + 38 ile1_tRNA + ile2_tRNA + 24 leu1_tRNA + 4 leu2_tRNA + 13 leuU_tRNA + 2 leuZ_tRNA + 28 lys1_tRNA + 8 met1_tRNA + 2405 mg2 + 21 phe1_tRNA + 960 Phosphate + 11 pro1_tRNA + proM_tRNA + rib_70_elo2_b0423_1_cplx + 8 ser1_tRNA + 5 ser2_tRNA + 3 ser3_tRNA + 9 serV_tRNA + 14 thr1_tRNA + thr2_tRNA + 5 thr3_tRNA + 4 trpT_tRNA + 13 tyr1_tRNA + 28 val1_tRNA + 12 val2_tRNA + 9 val3_tRNA | several | - | - | -
tl_elo_b0423_28_rib1 | 13468 EF-G.GTP + 532 EF-Tu.GTP.ala1-tRNA + 84 EF-Tu.GTP.ala2-tRNA + 1008 EF-Tu.GTP.arg1-tRNA + 532 EF-Tu.GTP.asn1-tRNA + 868 EF-Tu.GTP.asp1-tRNA + 140 EF-Tu.GTP.cysT-tRNA + 504 EF-Tu.GTP.gln1-tRNA + 28 EF-Tu.GTP.gln2-tRNA + 1092 EF-Tu.GTP.glu1-tRNA + 840 EF-Tu.GTP.gly1-tRNA + 112 EF-Tu.GTP.glyU-tRNA + 364 EF-Tu.GTP.hisR-tRNA + 1064 EF-Tu.GTP.ile1-tRNA + 28 EF-Tu.GTP.ile2-tRNA + 672 EF-Tu.GTP.leu1-tRNA + 112 EF-Tu.GTP.leu2-tRNA + 364 EF-Tu.GTP.leuU-tRNA + 56 EF-Tu.GTP.leuZ-tRNA + 784 EF-Tu.GTP.lys1-tRNA + 224 EF-Tu.GTP.met1-tRNA + 588 EF-Tu.GTP.phe1-tRNA + 336 EF-Tu.GTP.pro1-tRNA + 28 EF-Tu.GTP.proM-tRNA + 224 EF-Tu.GTP.ser1-tRNA + 140 EF-Tu.GTP.ser2-tRNA + 84 EF-Tu.GTP.ser3-tRNA + 252 EF-Tu.GTP.serV-tRNA + 392 EF-Tu.GTP.thr1-tRNA + 28 EF-Tu.GTP.thr2-tRNA + 140 EF-Tu.GTP.thr3-tRNA + 112 EF-Tu.GTP.trpT-tRNA + 364 EF-Tu.GTP.tyr1-tRNA + 784 EF-Tu.GTP.val1-tRNA + 336 EF-Tu.GTP.val2-tRNA + 252 EF-Tu.GTP.val3-tRNA + 67340 mg2 + rib_ini_b0423_28 → rib_70_elo1_b0423_28_cplx | several | - | - | -
tl_elo_b0423_28_rib2 | 13440 H2O + rib_70_elo1_b0423_28_cplx → 13440 EF-G.GDP + 13440 EF-Tu.GDP + 532 ala1_tRNA + 84 ala2_tRNA + 1008 arg1_tRNA + 532 asn1_tRNA + 868 asp1_tRNA + 140 cysT_tRNA + 28 fmet_tRNA + 504 gln1_tRNA + 28 gln2_tRNA + 1092 glu1_tRNA + 840 gly1_tRNA + 112 glyU_tRNA + 26880 H+ + 364 hisR_tRNA + 1064 ile1_tRNA + 28 ile2_tRNA + 672 leu1_tRNA + 112 leu2_tRNA + 364 leuU_tRNA + 56 leuZ_tRNA + 784 lys1_tRNA + 224 met1_tRNA + 67340 mg2 + 588 phe1_tRNA + 26880 Phosphate + 308 pro1_tRNA + 28 proM_tRNA + rib_70_elo2_b0423_28_cplx + 224 ser1_tRNA + 140 ser2_tRNA + 84 ser3_tRNA + 252 serV_tRNA + 392 thr1_tRNA + 28 thr2_tRNA + 140 thr3_tRNA + 112 trpT_tRNA + 364 tyr1_tRNA + 784 val1_tRNA + 336 val2_tRNA + 252 val3_tRNA | several | - | - | -
tl_elo_b0428_17_rib1 | 5015 EF-G.GTP + 357 EF-Tu.GTP.ala1-tRNA + 187 EF-Tu.GTP.ala2-tRNA + 68 EF-Tu.GTP.arg1-tRNA + 34 EF-Tu.GTP.argU-tRNA + 34 EF-Tu.GTP.argW-tRNA + 17 EF-Tu.GTP.argX-tRNA + 119 EF-Tu.GTP.asn1-tRNA + 170 EF-Tu.GTP.asp1-tRNA + 51 EF-Tu.GTP.cysT-tRNA + 34 EF-Tu.GTP.gln1-tRNA + 34 EF-Tu.GTP.gln2-tRNA + 34 EF-Tu.GTP.glu1-tRNA + 374 EF-Tu.GTP.gly1-tRNA + 17 EF-Tu.GTP.glyT-tRNA + 68 EF-Tu.GTP.glyU-tRNA + 68 EF-Tu.GTP.hisR-tRNA + 425 EF-Tu.GTP.ile1-tRNA + 442 EF-Tu.GTP.leu1-tRNA + 51 EF-Tu.GTP.leu2-tRNA + 68 EF-Tu.GTP.leuU-tRNA + 17 EF-Tu.GTP.leuZ-tRNA + 221 EF-Tu.GTP.lys1-tRNA + 187 EF-Tu.GTP.met1-tRNA + 272 EF-Tu.GTP.phe1-tRNA + 85 EF-Tu.GTP.pro1-tRNA + 34 EF-Tu.GTP.pro2-tRNA + 17 EF-Tu.GTP.proL-tRNA + 34 EF-Tu.GTP.proM-tRNA + 51 EF-Tu.GTP.ser1-tRNA + 68 EF-Tu.GTP.ser2-tRNA + 119 EF-Tu.GTP.ser3-tRNA + 34 EF-Tu.GTP.serT-tRNA + 85 EF-Tu.GTP.serV-tRNA + 17 EF-Tu.GTP.thr1-tRNA + 17 EF-Tu.GTP.thr2-tRNA + 136 EF-Tu.GTP.thr3-tRNA + 119 EF-Tu.GTP.trpT-tRNA + 289 EF-Tu.GTP.tyr1-tRNA + 340 EF-Tu.GTP.val1-tRNA + 85 EF-Tu.GTP.val2-tRNA + 136 EF-Tu.GTP.val3-tRNA + 25075 mg2 + rib_ini_b0428_17 → rib_70_elo1_b0428_17_cplx | several | - | - | -
tl_elo_b0428_17_rib2 | 4998 H2O + rib_70_elo1_b0428_17_cplx → 4998 EF-G.GDP + 4998 EF-Tu.GDP + 357 ala1_tRNA + 187 ala2_tRNA + 68 arg1_tRNA + 34 argU_tRNA + 34 argW_tRNA + 17 argX_tRNA + 119 asn1_tRNA + 170 asp1_tRNA + 51 cysT_tRNA + 17 fmet_tRNA + 34 gln1_tRNA + 34 gln2_tRNA + 34 glu1_tRNA + 374 gly1_tRNA + 17 glyT_tRNA + 68 glyU_tRNA + 9996 H+ + 68 hisR_tRNA + 425 ile1_tRNA + 442 leu1_tRNA + 51 leu2_tRNA + 68 leuU_tRNA + 17 leuZ_tRNA + 221 lys1_tRNA + 187 met1_tRNA + 25075 mg2 + 272 phe1_tRNA + 9996 Phosphate + 85 pro1_tRNA + 34 pro2_tRNA + 17 proL_tRNA + 34 proM_tRNA + rib_70_elo2_b0428_17_cplx + 51 ser1_tRNA + 68 ser2_tRNA + 119 ser3_tRNA + 34 serT_tRNA + 85 serV_tRNA + 17 thr1_tRNA + 17 thr2_tRNA + 136 thr3_tRNA + 102 trpT_tRNA + 289 tyr1_tRNA + 340 val1_tRNA + 85 val2_tRNA + 136 val3_tRNA | several | - | - | -
tl_elo_b0428_1_rib1 | 295 EF-G.GTP + 21 EF-Tu.GTP.ala1-tRNA + 11 EF-Tu.GTP.ala2-tRNA + 4 EF-Tu.GTP.arg1-tRNA + 2 EF-Tu.GTP.argU-tRNA + 2 EF-Tu.GTP.argW-tRNA + EF-Tu.GTP.argX-tRNA + 7 EF-Tu.GTP.asn1-tRNA + 10 EF-Tu.GTP.asp1-tRNA + 3 EF-Tu.GTP.cysT-tRNA + 2 EF-Tu.GTP.gln1-tRNA + 2 EF-Tu.GTP.gln2-tRNA + 2 EF-Tu.GTP.glu1-tRNA + 22 EF-Tu.GTP.gly1-tRNA + EF-Tu.GTP.glyT-tRNA + 4 EF-Tu.GTP.glyU-tRNA + 4 EF-Tu.GTP.hisR-tRNA + 25 EF-Tu.GTP.ile1-tRNA + 26 EF-Tu.GTP.leu1-tRNA + 3 EF-Tu.GTP.leu2-tRNA + 4 EF-Tu.GTP.leuU-tRNA + EF-Tu.GTP.leuZ-tRNA + 13 EF-Tu.GTP.lys1-tRNA + 11 EF-Tu.GTP.met1-tRNA + 16 EF-Tu.GTP.phe1-tRNA + 5 EF-Tu.GTP.pro1-tRNA + 2 EF-Tu.GTP.pro2-tRNA + EF-Tu.GTP.proL-tRNA + 2 EF-Tu.GTP.proM-tRNA + 3 EF-Tu.GTP.ser1-tRNA + 4 EF-Tu.GTP.ser2-tRNA + 7 EF-Tu.GTP.ser3-tRNA + 2 EF-Tu.GTP.serT-tRNA + 5 EF-Tu.GTP.serV-tRNA + EF-Tu.GTP.thr1-tRNA + EF-Tu.GTP.thr2-tRNA + 8 EF-Tu.GTP.thr3-tRNA + 7 EF-Tu.GTP.trpT-tRNA + 17 EF-Tu.GTP.tyr1-tRNA + 20 EF-Tu.GTP.val1-tRNA + 5 EF-Tu.GTP.val2-tRNA + 8 EF-Tu.GTP.val3-tRNA + 1475 mg2 + rib_ini_b0428_1 → rib_70_elo1_b0428_1_cplx | several | - | - | -
tl_elo_b0428_1_rib2 | 294 H2O + rib_70_elo1_b0428_1_cplx → 294 EF-G.GDP + 294 EF-Tu.GDP + 21 ala1_tRNA + 11 ala2_tRNA + 4 arg1_tRNA + 2 argU_tRNA + 2 argW_tRNA + argX_tRNA + 7 asn1_tRNA + 10 asp1_tRNA + 3 cysT_tRNA + fmet_tRNA + 2 gln1_tRNA + 2 gln2_tRNA + 2 glu1_tRNA + 22 gly1_tRNA + glyT_tRNA + 4 glyU_tRNA + 588 H+ + 4 hisR_tRNA + 25 ile1_tRNA + 26 leu1_tRNA + 3 leu2_tRNA + 4 leuU_tRNA + leuZ_tRNA + 13 lys1_tRNA + 11 met1_tRNA + 1475 mg2 + 16 phe1_tRNA + 588 Phosphate + 5 pro1_tRNA + 2 pro2_tRNA + proL_tRNA + 2 proM_tRNA + rib_70_elo2_b0428_1_cplx + 3 ser1_tRNA + 4 ser2_tRNA + 7 ser3_tRNA + 2 serT_tRNA + 5 serV_tRNA + thr1_tRNA + thr2_tRNA + 8 thr3_tRNA + 6 trpT_tRNA + 17 tyr1_tRNA + 20 val1_tRNA + 5 val2_tRNA + 8 val3_tRNA | several | - | - | -
tl_elo_b0428_8_rib1 | 2360 EF-G.GTP + 168 EF-Tu.GTP.ala1-tRNA + 88 EF-Tu.GTP.ala2-tRNA + 32 EF-Tu.GTP.arg1-tRNA + 16 EF-Tu.GTP.argU-tRNA + 16 EF-Tu.GTP.argW-tRNA + 8 EF-Tu.GTP.argX-tRNA + 56 EF-Tu.GTP.asn1-tRNA + 80 EF-Tu.GTP.asp1-tRNA + 24 EF-Tu.GTP.cysT-tRNA + 16 EF-Tu.GTP.gln1-tRNA + 16 EF-Tu.GTP.gln2-tRNA + 16 EF-Tu.GTP.glu1-tRNA + 176 EF-Tu.GTP.gly1-tRNA + 8 EF-Tu.GTP.glyT-tRNA + 32 EF-Tu.GTP.glyU-tRNA + 32 EF-Tu.GTP.hisR-tRNA + 200 EF-Tu.GTP.ile1-tRNA + 208 EF-Tu.GTP.leu1-tRNA + 24 EF-Tu.GTP.leu2-tRNA + 32 EF-Tu.GTP.leuU-tRNA + 8 EF-Tu.GTP.leuZ-tRNA + 104 EF-Tu.GTP.lys1-tRNA + 88 EF-Tu.GTP.met1-tRNA + 128 EF-Tu.GTP.phe1-tRNA + 40 EF-Tu.GTP.pro1-tRNA + 16 EF-Tu.GTP.pro2-tRNA + 8 EF-Tu.GTP.proL-tRNA + 16 EF-Tu.GTP.proM-tRNA + 24 EF-Tu.GTP.ser1-tRNA + 32 EF-Tu.GTP.ser2-tRNA + 56 EF-Tu.GTP.ser3-tRNA + 16 EF-Tu.GTP.serT-tRNA + 40 EF-Tu.GTP.serV-tRNA + 8 EF-Tu.GTP.thr1-tRNA + 8 EF-Tu.GTP.thr2-tRNA + 64 EF-Tu.GTP.thr3-tRNA + 56 EF-Tu.GTP.trpT-tRNA + 136 EF-Tu.GTP.tyr1-tRNA + 160 EF-Tu.GTP.val1-tRNA + 40 EF-Tu.GTP.val2-tRNA + 64 EF-Tu.GTP.val3-tRNA + 11800 mg2 + rib_ini_b0428_8 → rib_70_elo1_b0428_8_cplx | several | - | - | -
tl_elo_b0428_8_rib2 | 2352 H2O + rib_70_elo1_b0428_8_cplx → 2352 EF-G.GDP + 2352 EF-Tu.GDP + 168 ala1_tRNA + 88 ala2_tRNA + 32 arg1_tRNA + 16 argU_tRNA + 16 argW_tRNA + 8 argX_tRNA + 56 asn1_tRNA + 80 asp1_tRNA + 24 cysT_tRNA + 8 fmet_tRNA + 16 gln1_tRNA + 16 gln2_tRNA + 16 glu1_tRNA + 176 gly1_tRNA + 8 glyT_tRNA + 32 glyU_tRNA + 4704 H+ + 32 hisR_tRNA + 200 ile1_tRNA + 208 leu1_tRNA + 24 leu2_tRNA + 32 leuU_tRNA + 8 leuZ_tRNA + 104 lys1_tRNA + 88 met1_tRNA + 11800 mg2 + 128 phe1_tRNA + 4704 Phosphate + 40 pro1_tRNA + 16 pro2_tRNA + 8 proL_tRNA + 16 proM_tRNA + rib_70_elo2_b0428_8_cplx + 24 ser1_tRNA + 32 ser2_tRNA + 56 ser3_tRNA + 16 serT_tRNA + 40 serV_tRNA + 8 thr1_tRNA + 8 thr2_tRNA + 64 thr3_tRNA + 48 trpT_tRNA + 136 tyr1_tRNA + 160 val1_tRNA + 40 val2_tRNA + 64 val3_tRNA | several | - | - | -
tl_elo_b0429_1_rib1 | 108 EF-G.GTP + 6 EF-Tu.GTP.ala1-tRNA + 2 EF-Tu.GTP.ala2-tRNA + 5 EF-Tu.GTP.asn1-tRNA + 2 EF-Tu.GTP.asp1-tRNA + EF-Tu.GTP.cysT-tRNA + EF-Tu.GTP.gln1-tRNA + EF-Tu.GTP.glu1-tRNA + 5 EF-Tu.GTP.gly1-tRNA + 2 EF-Tu.GTP.glyT-tRNA + 6 EF-Tu.GTP.hisR-tRNA + 11 EF-Tu.GTP.ile1-tRNA + 8 EF-Tu.GTP.leu1-tRNA + EF-Tu.GTP.leuU-tRNA + EF-Tu.GTP.leuW-tRNA + 2 EF-Tu.GTP.lys1-tRNA + 10 EF-Tu.GTP.met1-tRNA + 5 EF-Tu.GTP.phe1-tRNA + 2 EF-Tu.GTP.pro1-tRNA + 2 EF-Tu.GTP.ser1-tRNA + 2 EF-Tu.GTP.ser2-tRNA + EF-Tu.GTP.ser3-tRNA + EF-Tu.GTP.serT-tRNA + 3 EF-Tu.GTP.serV-tRNA + 4 EF-Tu.GTP.thr1-tRNA + 2 EF-Tu.GTP.thr3-tRNA + 3 EF-Tu.GTP.thrU-tRNA + 4 EF-Tu.GTP.trpT-tRNA + 2 EF-Tu.GTP.tyr1-tRNA + 10 EF-Tu.GTP.val1-tRNA + EF-Tu.GTP.val2-tRNA + 2 EF-Tu.GTP.val3-tRNA + 540 mg2 + rib_ini_b0429_1 → rib_70_elo1_b0429_1_cplx | several | - | - | -
tl_elo_b0429_1_rib2 | 107 H2O + rib_70_elo1_b0429_1_cplx → 107 EF-G.GDP + 107 EF-Tu.GDP + 6 ala1_tRNA + 2 ala2_tRNA + 5 asn1_tRNA + 2 asp1_tRNA + cysT_tRNA + fmet_tRNA + gln1_tRNA + glu1_tRNA + 5 gly1_tRNA + 2 glyT_tRNA + 214 H+ + 5 hisR_tRNA + 11 ile1_tRNA + 8 leu1_tRNA + leuU_tRNA + leuW_tRNA + 2 lys1_tRNA + 10 met1_tRNA + 540 mg2 + 5 phe1_tRNA + 214 Phosphate + 2 pro1_tRNA + rib_70_elo2_b0429_1_cplx + 2 ser1_tRNA + 2 ser2_tRNA + ser3_tRNA + serT_tRNA + 3 serV_tRNA + 4 thr1_tRNA + 2 thr3_tRNA + 3 thrU_tRNA + 4 trpT_tRNA + 2 tyr1_tRNA + 10 val1_tRNA + val2_tRNA + 2 val3_tRNA | several | - | - | -
tl_elo_b0429_3_rib1 | 324 EF-G.GTP + 18 EF-Tu.GTP.ala1-tRNA + 6 EF-Tu.GTP.ala2-tRNA + 15 EF-Tu.GTP.asn1-tRNA + 6 EF-Tu.GTP.asp1-tRNA + 3 EF-Tu.GTP.cysT-tRNA + 3 EF-Tu.GTP.gln1-tRNA + 3 EF-Tu.GTP.glu1-tRNA + 15 EF-Tu.GTP.gly1-tRNA + 6 EF-Tu.GTP.glyT-tRNA + 18 EF-Tu.GTP.hisR-tRNA + 33 EF-Tu.GTP.ile1-tRNA + 24 EF-Tu.GTP.leu1-tRNA + 3 EF-Tu.GTP.leuU-tRNA + 3 EF-Tu.GTP.leuW-tRNA + 6 EF-Tu.GTP.lys1-tRNA + 30 EF-Tu.GTP.met1-tRNA + 15 EF-Tu.GTP.phe1-tRNA + 6 EF-Tu.GTP.pro1-tRNA + 6 EF-Tu.GTP.ser1-tRNA + 6 EF-Tu.GTP.ser2-tRNA + 3 EF-Tu.GTP.ser3-tRNA + 3 EF-Tu.GTP.serT-tRNA + 9 EF-Tu.GTP.serV-tRNA + 12 EF-Tu.GTP.thr1-tRNA + 6 EF-Tu.GTP.thr3-tRNA + 9 EF-Tu.GTP.thrU-tRNA + 12 EF-Tu.GTP.trpT-tRNA + 6 EF-Tu.GTP.tyr1-tRNA + 30 EF-Tu.GTP.val1-tRNA + 3 EF-Tu.GTP.val2-tRNA + 6 EF-Tu.GTP.val3-tRNA + 1620 mg2 + rib_ini_b0429_3 → rib_70_elo1_b0429_3_cplx | several | - | - | -
tl_elo_b0429_3_rib2 | 321 H2O + rib_70_elo1_b0429_3_cplx → 321 EF-G.GDP + 321 EF-Tu.GDP + 18 ala1_tRNA + 6 ala2_tRNA + 15 asn1_tRNA + 6 asp1_tRNA + 3 cysT_tRNA + 3 fmet_tRNA + 3 gln1_tRNA + 3 glu1_tRNA + 15 gly1_tRNA + 6 glyT_tRNA + 642 H+ + 15 hisR_tRNA + 33 ile1_tRNA + 24 leu1_tRNA + 3 leuU_tRNA + 3 leuW_tRNA + 6 lys1_tRNA + 30 met1_tRNA + 1620 mg2 + 15 phe1_tRNA + 642 Phosphate + 6 pro1_tRNA + rib_70_elo2_b0429_3_cplx + 6 ser1_tRNA + 6 ser2_tRNA + 3 ser3_tRNA + 3 serT_tRNA + 9 serV_tRNA + 12 thr1_tRNA + 6 thr3_tRNA + 9 thrU_tRNA + 12 trpT_tRNA + 6 tyr1_tRNA + 30 val1_tRNA + 3 val2_tRNA + 6 val3_tRNA | several | - | - | -
tl_elo_b0429_6_rib1 | 648 EF-G.GTP + 36 EF-Tu.GTP.ala1-tRNA + 12 EF-Tu.GTP.ala2-tRNA + 30 EF-Tu.GTP.asn1-tRNA + 12 EF-Tu.GTP.asp1-tRNA + 6 EF-Tu.GTP.cysT-tRNA + 6 EF-Tu.GTP.gln1-tRNA + 6 EF-Tu.GTP.glu1-tRNA + 30 EF-Tu.GTP.gly1-tRNA + 12 EF-Tu.GTP.glyT-tRNA + 36 EF-Tu.GTP.hisR-tRNA + 66 EF-Tu.GTP.ile1-tRNA + 48 EF-Tu.GTP.leu1-tRNA + 6 EF-Tu.GTP.leuU-tRNA + 6 EF-Tu.GTP.leuW-tRNA + 12 EF-Tu.GTP.lys1-tRNA + 60 EF-Tu.GTP.met1-tRNA + 30 EF-Tu.GTP.phe1-tRNA + 12 EF-Tu.GTP.pro1-tRNA + 12 EF-Tu.GTP.ser1-tRNA + 12 EF-Tu.GTP.ser2-tRNA + 6 EF-Tu.GTP.ser3-tRNA + 6 EF-Tu.GTP.serT-tRNA + 18 EF-Tu.GTP.serV-tRNA + 24 EF-Tu.GTP.thr1-tRNA + 12 EF-Tu.GTP.thr3-tRNA + 18 EF-Tu.GTP.thrU-tRNA + 24 EF-Tu.GTP.trpT-tRNA + 12 EF-Tu.GTP.tyr1-tRNA + 60 EF-Tu.GTP.val1-tRNA + 6 EF-Tu.GTP.val2-tRNA + 12 EF-Tu.GTP.val3-tRNA + 3240 mg2 + rib_ini_b0429_6 → rib_70_elo1_b0429_6_cplx | several | - | - | -
tl_elo_b0429_6_rib2 | 642 H2O + rib_70_elo1_b0429_6_cplx → 642 EF-G.GDP + 642 EF-Tu.GDP + 36 ala1_tRNA + 12 ala2_tRNA + 30 asn1_tRNA + 12 asp1_tRNA + 6 cysT_tRNA + 6 fmet_tRNA + 6 gln1_tRNA + 6 glu1_tRNA + 30 gly1_tRNA + 12 glyT_tRNA + 1284 H+ + 30 hisR_tRNA + 66 ile1_tRNA + 48 leu1_tRNA + 6 leuU_tRNA + 6 leuW_tRNA + 12 lys1_tRNA + 60 met1_tRNA + 3240 mg2 + 30 phe1_tRNA + 1284 Phosphate + 12 pro1_tRNA + rib_70_elo2_b0429_6_cplx + 12 ser1_tRNA + 12 ser2_tRNA + 6 ser3_tRNA + 6 serT_tRNA + 18 serV_tRNA + 24 thr1_tRNA + 12 thr3_tRNA + 18 thrU_tRNA + 24 trpT_tRNA + 12 tyr1_tRNA + 60 val1_tRNA + 6 val2_tRNA + 12 val3_tRNA | several | - | - | -
tl_elo_b0430_12_rib1 | 2436 EF-G.GTP + 156 EF-Tu.GTP.ala1-tRNA + 60 EF-Tu.GTP.ala2-tRNA + 60 EF-Tu.GTP.arg1-tRNA + 60 EF-Tu.GTP.asn1-tRNA + 72 EF-Tu.GTP.asp1-tRNA + 36 EF-Tu.GTP.cysT-tRNA + 12 EF-Tu.GTP.gln1-tRNA + 12 EF-Tu.GTP.gln2-tRNA + 60 EF-Tu.GTP.glu1-tRNA + 168 EF-Tu.GTP.gly1-tRNA + 36 EF-Tu.GTP.glyT-tRNA + 36 EF-Tu.GTP.glyU-tRNA + 132 EF-Tu.GTP.hisR-tRNA + 180 EF-Tu.GTP.ile1-tRNA + 204 EF-Tu.GTP.leu1-tRNA + 72 EF-Tu.GTP.leu2-tRNA + 12 EF-Tu.GTP.leuU-tRNA + 48 EF-Tu.GTP.lys1-tRNA + 120 EF-Tu.GTP.met1-tRNA + 204 EF-Tu.GTP.phe1-tRNA + 36 EF-Tu.GTP.pro1-tRNA + 24 EF-Tu.GTP.ser1-tRNA + 24 EF-Tu.GTP.ser2-tRNA + 12 EF-Tu.GTP.serT-tRNA + 72 EF-Tu.GTP.serV-tRNA + 84 EF-Tu.GTP.thr1-tRNA + 84 EF-Tu.GTP.thr2-tRNA + 24 EF-Tu.GTP.thr3-tRNA + 12 EF-Tu.GTP.thrU-tRNA + 72 EF-Tu.GTP.trpT-tRNA + 72 EF-Tu.GTP.tyr1-tRNA + 60 EF-Tu.GTP.val1-tRNA + 24 EF-Tu.GTP.val2-tRNA + 96 EF-Tu.GTP.val3-tRNA + 12180 mg2 + rib_ini_b0430_12 → rib_70_elo1_b0430_12_cplx | several | - | - | -
tl_elo_b0430_12_rib2 | 2424 H2O + rib_70_elo1_b0430_12_cplx → 2424 EF-G.GDP + 2424 EF-Tu.GDP + 156 ala1_tRNA + 60 ala2_tRNA + 60 arg1_tRNA + 60 asn1_tRNA + 72 asp1_tRNA + 36 cysT_tRNA + 12 fmet_tRNA + 12 gln1_tRNA + 12 gln2_tRNA + 60 glu1_tRNA + 168 gly1_tRNA + 36 glyT_tRNA + 36 glyU_tRNA + 4848 H+ + 132 hisR_tRNA + 180 ile1_tRNA + 204 leu1_tRNA + 72 leu2_tRNA + 12 leuU_tRNA + 48 lys1_tRNA + 108 met1_tRNA + 12180 mg2 + 204 phe1_tRNA + 4848 Phosphate + 36 pro1_tRNA + rib_70_elo2_b0430_12_cplx + 24 ser1_tRNA + 24 ser2_tRNA + 12 serT_tRNA + 72 serV_tRNA + 84 thr1_tRNA + 84 thr2_tRNA + 24 thr3_tRNA + 12 thrU_tRNA + 72 trpT_tRNA + 72 tyr1_tRNA + 60 val1_tRNA + 24 val2_tRNA + 96 val3_tRNA | several | - | - | -
tl_elo_b0430_1_rib1 | 203 EF-G.GTP + 13 EF-Tu.GTP.ala1-tRNA + 5 EF-Tu.GTP.ala2-tRNA + 5 EF-Tu.GTP.arg1-tRNA + 5 EF-Tu.GTP.asn1-tRNA + 6 EF-Tu.GTP.asp1-tRNA + 3 EF-Tu.GTP.cysT-tRNA + EF-Tu.GTP.gln1-tRNA + EF-Tu.GTP.gln2-tRNA + 5 EF-Tu.GTP.glu1-tRNA + 14 EF-Tu.GTP.gly1-tRNA + 3 EF-Tu.GTP.glyT-tRNA + 3 EF-Tu.GTP.glyU-tRNA + 11 EF-Tu.GTP.hisR-tRNA + 15 EF-Tu.GTP.ile1-tRNA + 17 EF-Tu.GTP.leu1-tRNA + 6 EF-Tu.GTP.leu2-tRNA + EF-Tu.GTP.leuU-tRNA + 4 EF-Tu.GTP.lys1-tRNA + 10 EF-Tu.GTP.met1-tRNA + 17 EF-Tu.GTP.phe1-tRNA + 3 EF-Tu.GTP.pro1-tRNA + 2 EF-Tu.GTP.ser1-tRNA + 2 EF-Tu.GTP.ser2-tRNA + EF-Tu.GTP.serT-tRNA + 6 EF-Tu.GTP.serV-tRNA + 7 EF-Tu.GTP.thr1-tRNA + 7 EF-Tu.GTP.thr2-tRNA + 2 EF-Tu.GTP.thr3-tRNA + EF-Tu.GTP.thrU-tRNA + 6 EF-Tu.GTP.trpT-tRNA + 6 EF-Tu.GTP.tyr1-tRNA + 5 EF-Tu.GTP.val1-tRNA + 2 EF-Tu.GTP.val2-tRNA + 8 EF-Tu.GTP.val3-tRNA + 1015 mg2 + rib_ini_b0430_1 → rib_70_elo1_b0430_1_cplx | several | - | - | -
tl_elo_b0430_1_rib2 | 202 H2O + rib_70_elo1_b0430_1_cplx → 202 EF-G.GDP + 202 EF-Tu.GDP + 13 ala1_tRNA + 5 ala2_tRNA + 5 arg1_tRNA + 5 asn1_tRNA + 6 asp1_tRNA + 3 cysT_tRNA + fmet_tRNA + gln1_tRNA + gln2_tRNA + 5 glu1_tRNA + 14 gly1_tRNA + 3 glyT_tRNA + 3 glyU_tRNA + 404 H+ + 11 hisR_tRNA + 15 ile1_tRNA + 17 leu1_tRNA + 6 leu2_tRNA + leuU_tRNA + 4 lys1_tRNA + 9 met1_tRNA + 1015 mg2 + 17 phe1_tRNA + 404 Phosphate + 3 pro1_tRNA + rib_70_elo2_b0430_1_cplx + 2 ser1_tRNA + 2 ser2_tRNA + serT_tRNA + 6 serV_tRNA + 7 thr1_tRNA + 7 thr2_tRNA + 2 thr3_tRNA + thrU_tRNA + 6 trpT_tRNA + 6 tyr1_tRNA + 5 val1_tRNA + 2 val2_tRNA + 8 val3_tRNA | several | - | - | -
tl_elo_b0430_6_rib1 | 1218 EF-G.GTP + 78 EF-Tu.GTP.ala1-tRNA + 30 EF-Tu.GTP.ala2-tRNA + 30 EF-Tu.GTP.arg1-tRNA + 30 EF-Tu.GTP.asn1-tRNA + 36 EF-Tu.GTP.asp1-tRNA + 18 EF-Tu.GTP.cysT-tRNA + 6 EF-Tu.GTP.gln1-tRNA + 6 EF-Tu.GTP.gln2-tRNA + 30 EF-Tu.GTP.glu1-tRNA + 84 EF-Tu.GTP.gly1-tRNA + 18 EF-Tu.GTP.glyT-tRNA + 18 EF-Tu.GTP.glyU-tRNA + 66 EF-Tu.GTP.hisR-tRNA + 90 EF-Tu.GTP.ile1-tRNA + 102 EF-Tu.GTP.leu1-tRNA + 36 EF-Tu.GTP.leu2-tRNA + 6 EF-Tu.GTP.leuU-tRNA + 24 EF-Tu.GTP.lys1-tRNA + 60 EF-Tu.GTP.met1-tRNA + 102 EF-Tu.GTP.phe1-tRNA + 18 EF-Tu.GTP.pro1-tRNA + 12 EF-Tu.GTP.ser1-tRNA + 12 EF-Tu.GTP.ser2-tRNA + 6 EF-Tu.GTP.serT-tRNA + 36 EF-Tu.GTP.serV-tRNA + 42 EF-Tu.GTP.thr1-tRNA + 42 EF-Tu.GTP.thr2-tRNA + 12 EF-Tu.GTP.thr3-tRNA + 6 EF-Tu.GTP.thrU-tRNA + 36 EF-Tu.GTP.trpT-tRNA + 36 EF-Tu.GTP.tyr1-tRNA + 30 EF-Tu.GTP.val1-tRNA + 12 EF-Tu.GTP.val2-tRNA + 48 EF-Tu.GTP.val3-tRNA + 6090 mg2 + rib_ini_b0430_6 → rib_70_elo1_b0430_6_cplx | several | - | - | -
tl_elo_b0430_6_rib2 | 1212 H2O + rib_70_elo1_b0430_6_cplx → 1212 EF-G.GDP + 1212 EF-Tu.GDP + 78 ala1_tRNA + 30 ala2_tRNA + 30 arg1_tRNA + 30 asn1_tRNA + 36 asp1_tRNA + 18 cysT_tRNA + 6 fmet_tRNA + 6 gln1_tRNA + 6 gln2_tRNA + 30 glu1_tRNA + 84 gly1_tRNA + 18 glyT_tRNA + 18 glyU_tRNA + 2424 H+ + 66 hisR_tRNA + 90 ile1_tRNA + 102 leu1_tRNA + 36 leu2_tRNA + 6 leuU_tRNA + 24 lys1_tRNA + 54 met1_tRNA + 6090 mg2 + 102 phe1_tRNA + 2424 Phosphate + 18 pro1_tRNA + rib_70_elo2_b0430_6_cplx + 12 ser1_tRNA + 12 ser2_tRNA + 6 serT_tRNA + 36 serV_tRNA + 42 thr1_tRNA + 42 thr2_tRNA + 12 thr3_tRNA + 6 thrU_tRNA + 36 trpT_tRNA + 36 tyr1_tRNA + 30 val1_tRNA + 12 val2_tRNA + 48 val3_tRNA | several | - | - | -
tl_elo_b0431_19_rib1 | 12578 EF-G.GTP + 817 EF-Tu.GTP.ala1-tRNA + 209 EF-Tu.GTP.ala2-tRNA + 323 EF-Tu.GTP.arg1-tRNA + 399 EF-Tu.GTP.asn1-tRNA + 380 EF-Tu.GTP.asp1-tRNA + 76 EF-Tu.GTP.cysT-tRNA + 247 EF-Tu.GTP.gln1-tRNA + 380 EF-Tu.GTP.glu1-tRNA + 1026 EF-Tu.GTP.gly1-tRNA + 76 EF-Tu.GTP.glyT-tRNA + 76 EF-Tu.GTP.glyU-tRNA + 380 EF-Tu.GTP.hisR-tRNA + 1121 EF-Tu.GTP.ile1-tRNA + 57 EF-Tu.GTP.ile2-tRNA + 798 EF-Tu.GTP.leu1-tRNA + 95 EF-Tu.GTP.leu2-tRNA + 190 EF-Tu.GTP.leuU-tRNA + 38 EF-Tu.GTP.leuW-tRNA + 38 EF-Tu.GTP.leuZ-tRNA + 380 EF-Tu.GTP.lys1-tRNA + 608 EF-Tu.GTP.met1-tRNA + 1102 EF-Tu.GTP.phe1-tRNA + 304 EF-Tu.GTP.pro1-tRNA + 133 EF-Tu.GTP.pro2-tRNA + 95 EF-Tu.GTP.proM-tRNA + 114 EF-Tu.GTP.ser1-tRNA + 76 EF-Tu.GTP.ser2-tRNA + 114 EF-Tu.GTP.ser3-tRNA + 38 EF-Tu.GTP.serT-tRNA + 171 EF-Tu.GTP.serV-tRNA + 551 EF-Tu.GTP.thr1-tRNA + 76 EF-Tu.GTP.thr2-tRNA + 114 EF-Tu.GTP.thr3-tRNA + 19 EF-Tu.GTP.thrU-tRNA + 494 EF-Tu.GTP.trpT-tRNA + 380 EF-Tu.GTP.tyr1-tRNA + 513 EF-Tu.GTP.val1-tRNA + 190 EF-Tu.GTP.val2-tRNA + 380 EF-Tu.GTP.val3-tRNA + 62890 mg2 + rib_ini_b0431_19 → rib_70_elo1_b0431_19_cplx | several | - | - | -
tl_elo_b0431_19_rib2 | 12559 H2O + rib_70_elo1_b0431_19_cplx → 12559 EF-G.GDP + 12559 EF-Tu.GDP + 817 ala1_tRNA + 209 ala2_tRNA + 323 arg1_tRNA + 380 asn1_tRNA + 380 asp1_tRNA + 76 cysT_tRNA + 19 fmet_tRNA + 247 gln1_tRNA + 380 glu1_tRNA + 1026 gly1_tRNA + 76 glyT_tRNA + 76 glyU_tRNA + 25118 H+ + 380 hisR_tRNA + 1121 ile1_tRNA + 57 ile2_tRNA + 798 leu1_tRNA + 95 leu2_tRNA + 190 leuU_tRNA + 38 leuW_tRNA + 38 leuZ_tRNA + 380 lys1_tRNA + 608 met1_tRNA + 62890 mg2 + 1102 phe1_tRNA + 25118 Phosphate + 304 pro1_tRNA + 133 pro2_tRNA + 95 proM_tRNA + rib_70_elo2_b0431_19_cplx + 114 ser1_tRNA + 76 ser2_tRNA + 114 ser3_tRNA + 38 serT_tRNA + 171 serV_tRNA + 551 thr1_tRNA + 76 thr2_tRNA + 114 thr3_tRNA + 19 thrU_tRNA + 494 trpT_tRNA + 380 tyr1_tRNA + 513 val1_tRNA + 190 val2_tRNA + 380 val3_tRNA | several | - | - | -
tl_elo_b0431_1_rib1 | 662 EF-G.GTP + 43 EF-Tu.GTP.ala1-tRNA + 11 EF-Tu.GTP.ala2-tRNA + 17 EF-Tu.GTP.arg1-tRNA + 21 EF-Tu.GTP.asn1-tRNA + 20 EF-Tu.GTP.asp1-tRNA + 4 EF-Tu.GTP.cysT-tRNA + 13 EF-Tu.GTP.gln1-tRNA + 20 EF-Tu.GTP.glu1-tRNA + 54 EF-Tu.GTP.gly1-tRNA + 4 EF-Tu.GTP.glyT-tRNA + 4 EF-Tu.GTP.glyU-tRNA + 20 EF-Tu.GTP.hisR-tRNA + 59 EF-Tu.GTP.ile1-tRNA + 3 EF-Tu.GTP.ile2-tRNA + 42 EF-Tu.GTP.leu1-tRNA + 5 EF-Tu.GTP.leu2-tRNA + 10 EF-Tu.GTP.leuU-tRNA + 2 EF-Tu.GTP.leuW-tRNA + 2 EF-Tu.GTP.leuZ-tRNA + 20 EF-Tu.GTP.lys1-tRNA + 32 EF-Tu.GTP.met1-tRNA + 58 EF-Tu.GTP.phe1-tRNA + 16 EF-Tu.GTP.pro1-tRNA + 7 EF-Tu.GTP.pro2-tRNA + 5 EF-Tu.GTP.proM-tRNA + 6 EF-Tu.GTP.ser1-tRNA + 4 EF-Tu.GTP.ser2-tRNA + 6 EF-Tu.GTP.ser3-tRNA + 2 EF-Tu.GTP.serT-tRNA + 9 EF-Tu.GTP.serV-tRNA + 29 EF-Tu.GTP.thr1-tRNA + 4 EF-Tu.GTP.thr2-tRNA + 6 EF-Tu.GTP.thr3-tRNA + EF-Tu.GTP.thrU-tRNA + 26 EF-Tu.GTP.trpT-tRNA + 20 EF-Tu.GTP.tyr1-tRNA + 27 EF-Tu.GTP.val1-tRNA + 10 EF-Tu.GTP.val2-tRNA + 20 EF-Tu.GTP.val3-tRNA + 3310 mg2 + rib_ini_b0431_1 → rib_70_elo1_b0431_1_cplx | several | - | - | -
tl_elo_b0431_1_rib2 | 661 H2O + rib_70_elo1_b0431_1_cplx → 661 EF-G.GDP + 661 EF-Tu.GDP + 43 ala1_tRNA + 11 ala2_tRNA + 17 arg1_tRNA + 20 asn1_tRNA + 20 asp1_tRNA + 4 cysT_tRNA + fmet_tRNA + 13 gln1_tRNA + 20 glu1_tRNA + 54 gly1_tRNA + 4 glyT_tRNA + 4 glyU_tRNA + 1322 H+ + 20 hisR_tRNA + 59 ile1_tRNA + 3 ile2_tRNA + 42 leu1_tRNA + 5 leu2_tRNA + 10 leuU_tRNA + 2 leuW_tRNA + 2 leuZ_tRNA + 20 lys1_tRNA + 32 met1_tRNA + 3310 mg2 + 58 phe1_tRNA + 1322 Phosphate + 16 pro1_tRNA + 7 pro2_tRNA + 5 proM_tRNA + rib_70_elo2_b0431_1_cplx + 6 ser1_tRNA + 4 ser2_tRNA + 6 ser3_tRNA + 2 serT_tRNA + 9 serV_tRNA + 29 thr1_tRNA + 4 thr2_tRNA + 6 thr3_tRNA + thrU_tRNA + 26 trpT_tRNA + 20 tyr1_tRNA + 27 val1_tRNA + 10 val2_tRNA + 20 val3_tRNA | several | - | - | -
tl_elo_b0431_39_rib1 | 25818 EF-G.GTP + 1677 EF-Tu.GTP.ala1-tRNA + 429 EF-Tu.GTP.ala2-tRNA + 663 EF-Tu.GTP.arg1-tRNA + 819 EF-Tu.GTP.asn1-tRNA + 780 EF-Tu.GTP.asp1-tRNA + 156 EF-Tu.GTP.cysT-tRNA + 507 EF-Tu.GTP.gln1-tRNA + 780 EF-Tu.GTP.glu1-tRNA + 2106 EF-Tu.GTP.gly1-tRNA + 156 EF-Tu.GTP.glyT-tRNA + 156 EF-Tu.GTP.glyU-tRNA + 780 EF-Tu.GTP.hisR-tRNA + 2301 EF-Tu.GTP.ile1-tRNA + 117 EF-Tu.GTP.ile2-tRNA + 1638 EF-Tu.GTP.leu1-tRNA + 195 EF-Tu.GTP.leu2-tRNA + 390 EF-Tu.GTP.leuU-tRNA + 78 EF-Tu.GTP.leuW-tRNA + 78 EF-Tu.GTP.leuZ-tRNA + 780 EF-Tu.GTP.lys1-tRNA + 1248 EF-Tu.GTP.met1-tRNA + 2262 EF-Tu.GTP.phe1-tRNA + 624 EF-Tu.GTP.pro1-tRNA + 273 EF-Tu.GTP.pro2-tRNA + 195 EF-Tu.GTP.proM-tRNA + 234 EF-Tu.GTP.ser1-tRNA + 156 EF-Tu.GTP.ser2-tRNA + 234 EF-Tu.GTP.ser3-tRNA + 78 EF-Tu.GTP.serT-tRNA + 351 EF-Tu.GTP.serV-tRNA + 1131 EF-Tu.GTP.thr1-tRNA + 156 EF-Tu.GTP.thr2-tRNA + 234 EF-Tu.GTP.thr3-tRNA + 39 EF-Tu.GTP.thrU-tRNA + 1014 EF-Tu.GTP.trpT-tRNA + 780 EF-Tu.GTP.tyr1-tRNA + 1053 EF-Tu.GTP.val1-tRNA + 390 EF-Tu.GTP.val2-tRNA + 780 EF-Tu.GTP.val3-tRNA + 129090 mg2 + rib_ini_b0431_39 → rib_70_elo1_b0431_39_cplx | several | - | - | -
tl_elo_b0431_39_rib2 | 25779 H2O + rib_70_elo1_b0431_39_cplx → 25779 EF-G.GDP + 25779 EF-Tu.GDP + 1677 ala1_tRNA + 429 ala2_tRNA + 663 arg1_tRNA + 780 asn1_tRNA + 780 asp1_tRNA + 156 cysT_tRNA + 39 fmet_tRNA + 507 gln1_tRNA + 780 glu1_tRNA + 2106 gly1_tRNA + 156 glyT_tRNA + 156 glyU_tRNA + 51558 H+ + 780 hisR_tRNA + 2301 ile1_tRNA + 117 ile2_tRNA + 1638 leu1_tRNA + 195 leu2_tRNA + 390 leuU_tRNA + 78 leuW_tRNA + 78 leuZ_tRNA + 780 lys1_tRNA + 1248 met1_tRNA + 129090 mg2 + 2262 phe1_tRNA + 51558 Phosphate + 624 pro1_tRNA + 273 pro2_tRNA + 195 proM_tRNA + rib_70_elo2_b0431_39_cplx + 234 ser1_tRNA + 156 ser2_tRNA + 234 ser3_tRNA + 78 serT_tRNA + 351 serV_tRNA + 1131 thr1_tRNA + 156 thr2_tRNA + 234 thr3_tRNA + 39 thrU_tRNA + 1014 trpT_tRNA + 780 tyr1_tRNA + 1053 val1_tRNA + 390 val2_tRNA + 780 val3_tRNA | several | - | - | -
tl_elo_b0432_18_rib1 | 5652 EF-G.GTP + 450 EF-Tu.GTP.ala1-tRNA + 162 EF-Tu.GTP.ala2-tRNA + 90 EF-Tu.GTP.arg1-tRNA + 18 EF-Tu.GTP.argU-tRNA + 18 EF-Tu.GTP.argW-tRNA + 252 EF-Tu.GTP.asn1-tRNA + 216 EF-Tu.GTP.asp1-tRNA + 18 EF-Tu.GTP.cysT-tRNA + 144 EF-Tu.GTP.gln1-tRNA + 18 EF-Tu.GTP.gln2-tRNA + 288 EF-Tu.GTP.glu1-tRNA + 306 EF-Tu.GTP.gly1-tRNA + 36 EF-Tu.GTP.glyT-tRNA + 162 EF-Tu.GTP.hisR-tRNA + 342 EF-Tu.GTP.ile1-tRNA + 18 EF-Tu.GTP.ile2-tRNA + 198 EF-Tu.GTP.leu1-tRNA + 108 EF-Tu.GTP.leu2-tRNA + 72 EF-Tu.GTP.leuU-tRNA + 54 EF-Tu.GTP.leuZ-tRNA + 360 EF-Tu.GTP.lys1-tRNA + 270 EF-Tu.GTP.met1-tRNA + 306 EF-Tu.GTP.phe1-tRNA + 162 EF-Tu.GTP.pro1-tRNA + 54 EF-Tu.GTP.pro2-tRNA + 72 EF-Tu.GTP.proL-tRNA + 36 EF-Tu.GTP.proM-tRNA + 144 EF-Tu.GTP.ser1-tRNA + 36 EF-Tu.GTP.ser2-tRNA + 18 EF-Tu.GTP.ser3-tRNA + 72 EF-Tu.GTP.serT-tRNA + 216 EF-Tu.GTP.serV-tRNA + 126 EF-Tu.GTP.thr1-tRNA + 90 EF-Tu.GTP.thr2-tRNA + 36 EF-Tu.GTP.thr3-tRNA + 18 EF-Tu.GTP.thrU-tRNA + 144 EF-Tu.GTP.trpT-tRNA + 180 EF-Tu.GTP.tyr1-tRNA + 234 EF-Tu.GTP.val1-tRNA + 54 EF-Tu.GTP.val2-tRNA + 54 EF-Tu.GTP.val3-tRNA + 28260 mg2 + rib_ini_b0432_18 → rib_70_elo1_b0432_18_cplx | several | - | - | -
tl_elo_b0432_18_rib2 | 5634 H2O + rib_70_elo1_b0432_18_cplx → 5634 EF-G.GDP + 5634 EF-Tu.GDP + 450 ala1_tRNA + 162 ala2_tRNA + 90 arg1_tRNA + 18 argU_tRNA + 18 argW_tRNA + 252 asn1_tRNA + 216 asp1_tRNA + 18 cysT_tRNA + 18 fmet_tRNA + 144 gln1_tRNA + 18 gln2_tRNA + 288 glu1_tRNA + 306 gly1_tRNA + 36 glyT_tRNA + 11268 H+ + 144 hisR_tRNA + 342 ile1_tRNA + 18 ile2_tRNA + 198 leu1_tRNA + 108 leu2_tRNA + 72 leuU_tRNA + 54 leuZ_tRNA + 360 lys1_tRNA + 270 met1_tRNA + 28260 mg2 + 306 phe1_tRNA + 11268 Phosphate + 162 pro1_tRNA + 54 pro2_tRNA + 72 proL_tRNA + 36 proM_tRNA + rib_70_elo2_b0432_18_cplx + 144 ser1_tRNA + 36 ser2_tRNA + 18 ser3_tRNA + 72 serT_tRNA + 216 serV_tRNA + 126 thr1_tRNA + 90 thr2_tRNA + 36 thr3_tRNA + 18 thrU_tRNA + 144 trpT_tRNA + 180 tyr1_tRNA + 234 val1_tRNA + 54 val2_tRNA + 54 val3_tRNA | several | - | - | -
tl_elo_b0432_1_rib1 | 314 EF-G.GTP + 25 EF-Tu.GTP.ala1-tRNA + 9 EF-Tu.GTP.ala2-tRNA + 5 EF-Tu.GTP.arg1-tRNA + EF-Tu.GTP.argU-tRNA + EF-Tu.GTP.argW-tRNA + 14 EF-Tu.GTP.asn1-tRNA + 12 EF-Tu.GTP.asp1-tRNA + EF-Tu.GTP.cysT-tRNA + 8 EF-Tu.GTP.gln1-tRNA + EF-Tu.GTP.gln2-tRNA + 16 EF-Tu.GTP.glu1-tRNA + 17 EF-Tu.GTP.gly1-tRNA + 2 EF-Tu.GTP.glyT-tRNA + 9 EF-Tu.GTP.hisR-tRNA + 19 EF-Tu.GTP.ile1-tRNA + EF-Tu.GTP.ile2-tRNA + 11 EF-Tu.GTP.leu1-tRNA + 6 EF-Tu.GTP.leu2-tRNA + 4 EF-Tu.GTP.leuU-tRNA + 3 EF-Tu.GTP.leuZ-tRNA + 20 EF-Tu.GTP.lys1-tRNA + 15 EF-Tu.GTP.met1-tRNA + 17 EF-Tu.GTP.phe1-tRNA + 9 EF-Tu.GTP.pro1-tRNA + 3 EF-Tu.GTP.pro2-tRNA + 4 EF-Tu.GTP.proL-tRNA + 2 EF-Tu.GTP.proM-tRNA + 8 EF-Tu.GTP.ser1-tRNA + 2 EF-Tu.GTP.ser2-tRNA + EF-Tu.GTP.ser3-tRNA + 4 EF-Tu.GTP.serT-tRNA + 12 EF-Tu.GTP.serV-tRNA + 7 EF-Tu.GTP.thr1-tRNA + 5 EF-Tu.GTP.thr2-tRNA + 2 EF-Tu.GTP.thr3-tRNA + EF-Tu.GTP.thrU-tRNA + 8 EF-Tu.GTP.trpT-tRNA + 10 EF-Tu.GTP.tyr1-tRNA + 13 EF-Tu.GTP.val1-tRNA + 3 EF-Tu.GTP.val2-tRNA + 3 EF-Tu.GTP.val3-tRNA + 1570 mg2 + rib_ini_b0432_1 → rib_70_elo1_b0432_1_cplx | several | - | - | -
tl_elo_b0432_1_rib2 | 313 H2O + rib_70_elo1_b0432_1_cplx → 313 EF-G.GDP + 313 EF-Tu.GDP + 25 ala1_tRNA + 9 ala2_tRNA + 5 arg1_tRNA + argU_tRNA + argW_tRNA + 14 asn1_tRNA + 12 asp1_tRNA + cysT_tRNA + fmet_tRNA + 8 gln1_tRNA + gln2_tRNA + 16 glu1_tRNA + 17 gly1_tRNA + 2 glyT_tRNA + 626 H+ + 8 hisR_tRNA + 19 ile1_tRNA + ile2_tRNA + 11 leu1_tRNA + 6 leu2_tRNA + 4 leuU_tRNA + 3 leuZ_tRNA + 20 lys1_tRNA + 15 met1_tRNA + 1570 mg2 + 17 phe1_tRNA + 626 Phosphate + 9 pro1_tRNA + 3 pro2_tRNA + 4 proL_tRNA + 2 proM_tRNA + rib_70_elo2_b0432_1_cplx + 8 ser1_tRNA + 2 ser2_tRNA + ser3_tRNA + 4 serT_tRNA + 12 serV_tRNA + 7 thr1_tRNA + 5 thr2_tRNA + 2 thr3_tRNA + thrU_tRNA + 8 trpT_tRNA + 10 tyr1_tRNA + 13 val1_tRNA + 3 val2_tRNA + 3 val3_tRNA | several | - | - | -
tl_elo_b0432_9_rib1 | 2826 EF-G.GTP + 225 EF-Tu.GTP.ala1-tRNA + 81 EF-Tu.GTP.ala2-tRNA + 45 EF-Tu.GTP.arg1-tRNA + 9 EF-Tu.GTP.argU-tRNA + 9 EF-Tu.GTP.argW-tRNA + 126 EF-Tu.GTP.asn1-tRNA + 108 EF-Tu.GTP.asp1-tRNA + 9 EF-Tu.GTP.cysT-tRNA + 72 EF-Tu.GTP.gln1-tRNA + 9 EF-Tu.GTP.gln2-tRNA + 144 EF-Tu.GTP.glu1-tRNA + 153 EF-Tu.GTP.gly1-tRNA + 18 EF-Tu.GTP.glyT-tRNA + 81 EF-Tu.GTP.hisR-tRNA + 171 EF-Tu.GTP.ile1-tRNA + 9 EF-Tu.GTP.ile2-tRNA + 99 EF-Tu.GTP.leu1-tRNA + 54 EF-Tu.GTP.leu2-tRNA + 36 EF-Tu.GTP.leuU-tRNA + 27 EF-Tu.GTP.leuZ-tRNA + 180 EF-Tu.GTP.lys1-tRNA + 135 EF-Tu.GTP.met1-tRNA + 153 EF-Tu.GTP.phe1-tRNA + 81 EF-Tu.GTP.pro1-tRNA + 27 EF-Tu.GTP.pro2-tRNA + 36 EF-Tu.GTP.proL-tRNA + 18 EF-Tu.GTP.proM-tRNA + 72 EF-Tu.GTP.ser1-tRNA + 18 EF-Tu.GTP.ser2-tRNA + 9 EF-Tu.GTP.ser3-tRNA + 36 EF-Tu.GTP.serT-tRNA + 108 EF-Tu.GTP.serV-tRNA + 63 EF-Tu.GTP.thr1-tRNA + 45 EF-Tu.GTP.thr2-tRNA + 18 EF-Tu.GTP.thr3-tRNA + 9 EF-Tu.GTP.thrU-tRNA + 72 EF-Tu.GTP.trpT-tRNA + 90 EF-Tu.GTP.tyr1-tRNA + 117 EF-Tu.GTP.val1-tRNA + 27 EF-Tu.GTP.val2-tRNA + 27 EF-Tu.GTP.val3-tRNA + 14130 mg2 + rib_ini_b0432_9 → rib_70_elo1_b0432_9_cplx | several | - | - | -
tl_elo_b0432_9_rib2 | 2817 H2O + rib_70_elo1_b0432_9_cplx → 2817 EF-G.GDP + 2817 EF-Tu.GDP + 225 ala1_tRNA + 81 ala2_tRNA + 45 arg1_tRNA + 9 argU_tRNA + 9 argW_tRNA + 126 asn1_tRNA + 108 asp1_tRNA + 9 cysT_tRNA + 9 fmet_tRNA + 72 gln1_tRNA + 9 gln2_tRNA + 144 glu1_tRNA + 153 gly1_tRNA + 18 glyT_tRNA + 5634 H+ + 72 hisR_tRNA + 171 ile1_tRNA + 9 ile2_tRNA + 99 leu1_tRNA + 54 leu2_tRNA + 36 leuU_tRNA + 27 leuZ_tRNA + 180 lys1_tRNA + 135 met1_tRNA + 14130 mg2 + 153 phe1_tRNA + 5634 Phosphate + 81 pro1_tRNA + 27 pro2_tRNA + 36 proL_tRNA + 18 proM_tRNA + rib_70_elo2_b0432_9_cplx + 72 ser1_tRNA + 18 ser2_tRNA + 9 ser3_tRNA + 36 serT_tRNA + 108 serV_tRNA + 63 thr1_tRNA + 45 thr2_tRNA + 18 thr3_tRNA + 9 thrU_tRNA + 72 trpT_tRNA + 90 tyr1_tRNA + 117 val1_tRNA + 27 val2_tRNA + 27 val3_tRNA | several | - | - | -
tl_elo_b0436_12_rib1 | 5172 EF-G.GTP + 468 EF-Tu.GTP.ala1-tRNA + 24 EF-Tu.GTP.ala2-tRNA + 312 EF-Tu.GTP.arg1-tRNA + 192 EF-Tu.GTP.asn1-tRNA + 300 EF-Tu.GTP.asp1-tRNA + 156 EF-Tu.GTP.gln1-tRNA + 36 EF-Tu.GTP.gln2-tRNA + 708 EF-Tu.GTP.glu1-tRNA + 384 EF-Tu.GTP.gly1-tRNA + 24 EF-Tu.GTP.hisR-tRNA + 300 EF-Tu.GTP.ile1-tRNA + 360 EF-Tu.GTP.leu1-tRNA + 12 EF-Tu.GTP.leuU-tRNA + 420 EF-Tu.GTP.lys1-tRNA + 120 EF-Tu.GTP.met1-tRNA + 204 EF-Tu.GTP.phe1-tRNA + 132 EF-Tu.GTP.pro1-tRNA + 12 EF-Tu.GTP.proM-tRNA + 12 EF-Tu.GTP.ser1-tRNA + 72 EF-Tu.GTP.ser2-tRNA + 12 EF-Tu.GTP.serT-tRNA + 72 EF-Tu.GTP.serV-tRNA + 120 EF-Tu.GTP.thr1-tRNA + 96 EF-Tu.GTP.thr2-tRNA + 12 EF-Tu.GTP.thr3-tRNA + 12 EF-Tu.GTP.trpT-tRNA + 96 EF-Tu.GTP.tyr1-tRNA + 216 EF-Tu.GTP.val1-tRNA + 12 EF-Tu.GTP.val2-tRNA + 276 EF-Tu.GTP.val3-tRNA + 25860 mg2 + rib_ini_b0436_12 → rib_70_elo1_b0436_12_cplx | several | - | - | -
tl_elo_b0436_12_rib2 | 5160 H2O + rib_70_elo1_b0436_12_cplx → 5160 EF-G.GDP + 5160 EF-Tu.GDP + 456 ala1_tRNA + 24 ala2_tRNA + 312 arg1_tRNA + 192 asn1_tRNA + 300 asp1_tRNA + 12 fmet_tRNA + 156 gln1_tRNA + 36 gln2_tRNA + 708 glu1_tRNA + 384 gly1_tRNA + 10320 H+ + 24 hisR_tRNA + 300 ile1_tRNA + 360 leu1_tRNA + 12 leuU_tRNA + 420 lys1_tRNA + 120 met1_tRNA + 25860 mg2 + 204 phe1_tRNA + 10320 Phosphate + 132 pro1_tRNA + 12 proM_tRNA + rib_70_elo2_b0436_12_cplx + 12 ser1_tRNA + 72 ser2_tRNA + 12 serT_tRNA + 72 serV_tRNA + 120 thr1_tRNA + 96 thr2_tRNA + 12 thr3_tRNA + 12 trpT_tRNA + 96 tyr1_tRNA + 216 val1_tRNA + 12 val2_tRNA + 276 val3_tRNA | several | - | - | -
tl_elo_b0436_1_rib1 | 431 EF-G.GTP + 39 EF-Tu.GTP.ala1-tRNA + 2 EF-Tu.GTP.ala2-tRNA + 26 EF-Tu.GTP.arg1-tRNA + 16 EF-Tu.GTP.asn1-tRNA + 25 EF-Tu.GTP.asp1-tRNA + 13 EF-Tu.GTP.gln1-tRNA + 3 EF-Tu.GTP.gln2-tRNA + 59 EF-Tu.GTP.glu1-tRNA + 32 EF-Tu.GTP.gly1-tRNA + 2 EF-Tu.GTP.hisR-tRNA + 25 EF-Tu.GTP.ile1-tRNA + 30 EF-Tu.GTP.leu1-tRNA + EF-Tu.GTP.leuU-tRNA + 35 EF-Tu.GTP.lys1-tRNA + 10 EF-Tu.GTP.met1-tRNA + 17 EF-Tu.GTP.phe1-tRNA + 11 EF-Tu.GTP.pro1-tRNA + EF-Tu.GTP.proM-tRNA + EF-Tu.GTP.ser1-tRNA + 6 EF-Tu.GTP.ser2-tRNA + EF-Tu.GTP.serT-tRNA + 6 EF-Tu.GTP.serV-tRNA + 10 EF-Tu.GTP.thr1-tRNA + 8 EF-Tu.GTP.thr2-tRNA + EF-Tu.GTP.thr3-tRNA + EF-Tu.GTP.trpT-tRNA + 8 EF-Tu.GTP.tyr1-tRNA + 18 EF-Tu.GTP.val1-tRNA + EF-Tu.GTP.val2-tRNA + 23 EF-Tu.GTP.val3-tRNA + 2155 mg2 + rib_ini_b0436_1 → rib_70_elo1_b0436_1_cplx | several | - | - | -
tl_elo_b0436_1_rib2 | 430 H2O + rib_70_elo1_b0436_1_cplx → 430 EF-G.GDP + 430 EF-Tu.GDP + 38 ala1_tRNA + 2 ala2_tRNA + 26 arg1_tRNA + 16 asn1_tRNA + 25 asp1_tRNA + fmet_tRNA + 13 gln1_tRNA + 3 gln2_tRNA + 59 glu1_tRNA + 32 gly1_tRNA + 860 H+ + 2 hisR_tRNA + 25 ile1_tRNA + 30 leu1_tRNA + leuU_tRNA + 35 lys1_tRNA + 10 met1_tRNA + 2155 mg2 + 17 phe1_tRNA + 860 Phosphate + 11 pro1_tRNA + proM_tRNA + rib_70_elo2_b0436_1_cplx + ser1_tRNA + 6 ser2_tRNA + serT_tRNA + 6 serV_tRNA + 10 thr1_tRNA + 8 thr2_tRNA + thr3_tRNA + trpT_tRNA + 8 tyr1_tRNA + 18 val1_tRNA + val2_tRNA + 23 val3_tRNA | several | - | - | -
tl_elo_b0436_25_rib1 | 10775 EF-G.GTP + 975 EF-Tu.GTP.ala1-tRNA + 50 EF-Tu.GTP.ala2-tRNA + 650 EF-Tu.GTP.arg1-tRNA + 400 EF-Tu.GTP.asn1-tRNA + 625 EF-Tu.GTP.asp1-tRNA + 325 EF-Tu.GTP.gln1-tRNA + 75 EF-Tu.GTP.gln2-tRNA + 1475 EF-Tu.GTP.glu1-tRNA + 800 EF-Tu.GTP.gly1-tRNA + 50 EF-Tu.GTP.hisR-tRNA + 625 EF-Tu.GTP.ile1-tRNA + 750 EF-Tu.GTP.leu1-tRNA + 25 EF-Tu.GTP.leuU-tRNA + 875 EF-Tu.GTP.lys1-tRNA + 250 EF-Tu.GTP.met1-tRNA + 425 EF-Tu.GTP.phe1-tRNA + 275 EF-Tu.GTP.pro1-tRNA + 25 EF-Tu.GTP.proM-tRNA + 25 EF-Tu.GTP.ser1-tRNA + 150 EF-Tu.GTP.ser2-tRNA + 25 EF-Tu.GTP.serT-tRNA + 150 EF-Tu.GTP.serV-tRNA + 250 EF-Tu.GTP.thr1-tRNA + 200 EF-Tu.GTP.thr2-tRNA + 25 EF-Tu.GTP.thr3-tRNA + 25 EF-Tu.GTP.trpT-tRNA + 200 EF-Tu.GTP.tyr1-tRNA + 450 EF-Tu.GTP.val1-tRNA + 25 EF-Tu.GTP.val2-tRNA + 575 EF-Tu.GTP.val3-tRNA + 53875 mg2 + rib_ini_b0436_25 → rib_70_elo1_b0436_25_cplx | several | - | - | -
tl_elo_b0436_25_rib2 | 10750 H2O + rib_70_elo1_b0436_25_cplx → 10750 EF-G.GDP + 10750 EF-Tu.GDP + 950 ala1_tRNA + 50 ala2_tRNA + 650 arg1_tRNA + 400 asn1_tRNA + 625 asp1_tRNA + 25 fmet_tRNA + 325 gln1_tRNA + 75 gln2_tRNA + 1475 glu1_tRNA + 800 gly1_tRNA + 21500 H+ + 50 hisR_tRNA + 625 ile1_tRNA + 750 leu1_tRNA + 25 leuU_tRNA + 875 lys1_tRNA + 250 met1_tRNA + 53875 mg2 + 425 phe1_tRNA + 21500 Phosphate + 275 pro1_tRNA + 25 proM_tRNA + rib_70_elo2_b0436_25_cplx + 25 ser1_tRNA + 150 ser2_tRNA + 25 serT_tRNA + 150 serV_tRNA + 250 thr1_tRNA + 200 thr2_tRNA + 25 thr3_tRNA + 25 trpT_tRNA + 200 tyr1_tRNA + 450 val1_tRNA + 25 val2_tRNA + 575 val3_tRNA | several | - | - | -
tl_elo_b0474_12_rib1 | 2556 EF-G.GTP + 228 EF-Tu.GTP.ala1-tRNA + 156 EF-Tu.GTP.arg1-tRNA + 48 EF-Tu.GTP.asn1-tRNA + 204 EF-Tu.GTP.asp1-tRNA + 12 EF-Tu.GTP.cysT-tRNA + 72 EF-Tu.GTP.gln1-tRNA + 24 EF-Tu.GTP.gln2-tRNA + 216 EF-Tu.GTP.glu1-tRNA + 216 EF-Tu.GTP.gly1-tRNA + 24 EF-Tu.GTP.glyU-tRNA + 36 EF-Tu.GTP.hisR-tRNA + 168 EF-Tu.GTP.ile1-tRNA + 156 EF-Tu.GTP.leu1-tRNA + 12 EF-Tu.GTP.leu2-tRNA + 24 EF-Tu.GTP.leuU-tRNA + 216 EF-Tu.GTP.lys1-tRNA + 60 EF-Tu.GTP.met1-tRNA + 60 EF-Tu.GTP.phe1-tRNA + 120 EF-Tu.GTP.pro1-tRNA + 36 EF-Tu.GTP.ser1-tRNA + 24 EF-Tu.GTP.ser2-tRNA + 84 EF-Tu.GTP.thr1-tRNA + 36 EF-Tu.GTP.thr2-tRNA + 12 EF-Tu.GTP.thrU-tRNA + 84 EF-Tu.GTP.tyr1-tRNA + 48 EF-Tu.GTP.val1-tRNA + 36 EF-Tu.GTP.val2-tRNA + 144 EF-Tu.GTP.val3-tRNA + 12780 mg2 + rib_ini_b0474_12 → rib_70_elo1_b0474_12_cplx | several | - | - | -
tl_elo_b0474_12_rib2 | 2544 H2O + rib_70_elo1_b0474_12_cplx → 2544 EF-G.GDP + 2544 EF-Tu.GDP + 228 ala1_tRNA + 156 arg1_tRNA + 48 asn1_tRNA + 204 asp1_tRNA + 12 cysT_tRNA + 12 fmet_tRNA + 72 gln1_tRNA + 24 gln2_tRNA + 216 glu1_tRNA + 204 gly1_tRNA + 24 glyU_tRNA + 5088 H+ + 36 hisR_tRNA + 168 ile1_tRNA + 156 leu1_tRNA + 12 leu2_tRNA + 24 leuU_tRNA + 216 lys1_tRNA + 60 met1_tRNA + 12780 mg2 + 60 phe1_tRNA + 5088 Phosphate + 120 pro1_tRNA + rib_70_elo2_b0474_12_cplx + 36 ser1_tRNA + 24 ser2_tRNA + 84 thr1_tRNA + 36 thr2_tRNA + 12 thrU_tRNA + 84 tyr1_tRNA + 48 val1_tRNA + 36 val2_tRNA + 144 val3_tRNA | several | - | - | -